A KEGG organism pathway
Organism: Escherichia coli ABU 83972 (Prokaryotes > Bacteria > Enterobacteria > Escherichia)
The steps and any description are KEGG's general ones. This genome's genes are matched to them by orthology.

## Reaction sequence 1
Step 1: L-Glutamate => L-Glutamyl-tRNA(Glu). tRNA(Glu) + L-Glutamate + ATP <=> L-Glutamyl-tRNA(Glu) + Diphosphate + AMP (R05578, EC 6.1.1.17). Catalysed by glutamyl-tRNA synthetase: gltX (ECABU_c27200).
Step 2: L-Glutamyl-tRNA(Glu) => (S)-4-Amino-5-oxopentanoate. L-Glutamyl-tRNA(Glu) + NADPH + H+ <=> (S)-4-Amino-5-oxopentanoate + tRNA(Glu) + NADP+ (R04109, EC 1.2.1.70). Catalysed by glutamyl-tRNA reductase: hemA (ECABU_c14810).
Step 3: (S)-4-Amino-5-oxopentanoate => 5-Aminolevulinate. 5-Aminolevulinate <=> (S)-4-Amino-5-oxopentanoate (R02272, EC 5.4.3.8). Catalysed by glutamate-1-semialdehyde 2,1-aminomutase: hemL (ECABU_c01680).
Step 4: 5-Aminolevulinate => Porphobilinogen. 2 5-Aminolevulinate <=> Porphobilinogen + 2 H2O (R00036, EC 4.2.1.24). Catalysed by porphobilinogen synthase: hemB (ECABU_c04500).
Step 5: Porphobilinogen => Hydroxymethylbilane. 4 Porphobilinogen + H2O <=> Hydroxymethylbilane + 4 Ammonia (R00084, EC 2.5.1.61). Catalysed by hydroxymethylbilane synthase: hemC (ECABU_c42850).
Step 6: Hydroxymethylbilane => Uroporphyrinogen III. Hydroxymethylbilane <=> Uroporphyrinogen III + H2O (R03165, EC 4.2.1.75). Catalysed by uroporphyrinogen-III synthase: hemD (ECABU_c42840).
Step 7: Uroporphyrinogen III => Coproporphyrinogen III. Uroporphyrinogen III <=> Coproporphyrinogen III + 4 CO2 (R03197, EC 4.1.1.37). Catalysed by uroporphyrinogen decarboxylase: hemE (ECABU_c45130).
Step 8: Coproporphyrinogen III => Protoporphyrinogen IX. Coproporphyrinogen III + Oxygen <=> Protoporphyrinogen IX + 2 CO2 + 2 H2O (R03220, EC 1.3.3.3). Catalysed by coproporphyrinogen III oxidase: hemF (ECABU_c27550). Alternatively: Coproporphyrinogen III + 2 S-Adenosyl-L-methionine <=> Protoporphyrinogen IX + 2 CO2 + 2 L-Methionine + 2 5'-Deoxyadenosine (R06895, EC 1.3.98.3). Catalysed by oxygen-independent coproporphyrinogen III oxidase: hemN (ECABU_c43700).
Step 9: Protoporphyrinogen IX => Protoporphyrin. Protoporphyrinogen IX + 3 Quinone <=> Protoporphyrin + 3 Hydroquinone (R09489, EC 1.3.5.3). Catalysed by menaquinone-dependent protoporphyrinogen oxidase: hemG (ECABU_c43520).
Step 10: Protoporphyrin => Heme. Protoporphyrin + Fe2+ <=> Heme + 2 H+ (R00310, EC 4.98.1.1). Catalysed by protoporphyrin/coproporphyrin ferrochelatase: hemH (ECABU_c05580).

## Reaction sequence 2
Step 1: L-Glutamyl-tRNA(Glu) => (S)-4-Amino-5-oxopentanoate. Reaction R04109 (hemA), as in step 2 of reaction sequence 1.
Step 2: (S)-4-Amino-5-oxopentanoate => 5-Aminolevulinate. Reaction R02272 (hemL), as in step 3 of reaction sequence 1.
Step 3: 5-Aminolevulinate => Porphobilinogen. Reaction R00036 (hemB), as in step 4 of reaction sequence 1.
Step 4: Porphobilinogen => Hydroxymethylbilane. Reaction R00084 (hemC), as in step 5 of reaction sequence 1.
Step 5: Hydroxymethylbilane => Uroporphyrinogen III. Reaction R03165 (hemD), as in step 6 of reaction sequence 1.
Step 6: Uroporphyrinogen III => Precorrin 2. 2 S-Adenosyl-L-methionine + Uroporphyrinogen III <=> 2 S-Adenosyl-L-homocysteine + Precorrin 2 (R03194, EC 2.1.1.107). Catalysed by uroporphyrin-III C-methyltransferase / precorrin-2 dehydrogenase / sirohydrochlorin ferrochelatase: cysG (ECABU_c37920); uroporphyrin-III C-methyltransferase: hemX (ECABU_c42830).
Step 7: Precorrin 2 => Sirohydrochlorin. Precorrin 2 + NAD+ <=> Sirohydrochlorin + NADH + H+ (R03947, EC 1.3.1.76). Catalysed by uroporphyrin-III C-methyltransferase / precorrin-2 dehydrogenase / sirohydrochlorin ferrochelatase: cysG.
Step 8: Sirohydrochlorin => Siroheme. Siroheme + 2 H+ <=> Fe2+ + Sirohydrochlorin (R02864, EC 4.99.1.4). Catalysed by uroporphyrin-III C-methyltransferase / precorrin-2 dehydrogenase / sirohydrochlorin ferrochelatase: cysG.

## Reaction sequence 3 (genes listed for only part of it)
Step 1: Cob(II)yrinate a,c diamide => Adenosyl cobyrinate a,c diamide. 2 ATP + 2 Cob(II)yrinate a,c diamide + [Reduced NADPH---hemoprotein reductase] <=> 2 Triphosphate + 2 Adenosyl cobyrinate a,c diamide + [Oxidized NADPH---hemoprotein reductase] (R12184, EC 2.5.1.17). Catalysed by cob(I)alamin adenosyltransferase: btuR (ECABU_c15500).
Step 2: Adenosyl cobyrinate a,c diamide => Adenosyl cobyrinate hexaamide. Reaction R05225. No gene is listed for this step.
Step 3: Adenosyl cobyrinate hexaamide => Adenosyl cobinamide. Reaction R07302. No gene is listed for this step.
Step 4: Adenosyl cobinamide => Adenosyl cobinamide phosphate. Adenosyl cobinamide + ATP <=> Adenosyl cobinamide phosphate + ADP (R05221, EC 2.7.1.156). Catalysed by adenosylcobinamide kinase / adenosylcobinamide-phosphate guanylyltransferase: cobU (ECABU_c22880). Alternatively: Adenosyl cobinamide + GTP <=> Adenosyl cobinamide phosphate + GDP (R06558, EC 2.7.1.156). Catalysed by adenosylcobinamide kinase / adenosylcobinamide-phosphate guanylyltransferase: cobU.
Step 5: Adenosyl cobinamide phosphate => Adenosine-GDP-cobinamide. Adenosyl cobinamide phosphate + GTP <=> Adenosine-GDP-cobinamide + Diphosphate (R05222, EC 2.7.7.62). Catalysed by adenosylcobinamide kinase / adenosylcobinamide-phosphate guanylyltransferase: cobU.
Step 6: New starting compound: Dimethylbenzimidazole => N1-(5-Phospho-alpha-D-ribosyl)-5,6-dimethylbenzimidazole. Nicotinate D-ribonucleotide + Dimethylbenzimidazole <=> Nicotinate + N1-(5-Phospho-alpha-D-ribosyl)-5,6-dimethylbenzimidazole + H+ (R04148, EC 2.4.2.21). Catalysed by nicotinate-nucleotide--dimethylbenzimidazole phosphoribosyltransferase: cobT (ECABU_c22860).
Step 7: N1-(5-Phospho-alpha-D-ribosyl)-5,6-dimethylbenzimidazole => alpha-Ribazole. N1-(5-Phospho-alpha-D-ribosyl)-5,6-dimethylbenzimidazole + H2O <=> alpha-Ribazole + Orthophosphate (R04594, EC 3.1.3.73). Catalysed by alpha-ribazole phosphatase: phpB (ECABU_c06920).
Step 8: Adenosine-GDP-cobinamide + alpha-Ribazole => Cobamide coenzyme. Cobamide coenzyme + GMP <=> Adenosine-GDP-cobinamide + alpha-Ribazole (R05223, EC 2.7.8.26). Catalysed by adenosylcobinamide-GDP ribazoletransferase: cobS (ECABU_c22870).

## Further reactions
Coproporphyrin III => Fe-coproporphyrin III. Fe-coproporphyrin III + 2 H+ <=> Coproporphyrin III + Fe2+ (R11329, EC 4.99.1.9). Catalysed by protoporphyrin/coproporphyrin ferrochelatase: hemH.
Cob(I)yrinate a,c diamide => Adenosyl cobyrinate a,c diamide. Cob(I)yrinate a,c diamide + ATP <=> Adenosyl cobyrinate a,c diamide + Triphosphate (R05220, EC 2.5.1.17). Catalysed by cob(I)alamin adenosyltransferase: btuR.
Uroporphyrinogen I => Coproporphyrinogen I. Uroporphyrinogen I <=> Coproporphyrinogen I + 4 CO2 (R04972, EC 4.1.1.37). Catalysed by uroporphyrinogen decarboxylase: hemE.
Fe2+ => Fe3+. Oxygen + 4 Fe2+ + 4 H+ <=> 4 Fe3+ + 2 H2O (R00078, EC 1.16.3.1). Catalysed by bacterioferritin: bfr (ECABU_c37570).
Bilirubin beta-diglucuronide => D-Urobilinogen. Bilirubin beta-diglucuronide + 2 H2O + 3 Reduced acceptor <=> D-Urobilinogen + 2 D-Glucuronate + 3 Acceptor (R04979, EC 3.2.1.31). Catalysed by beta-glucuronidase: uidA (ECABU_c18690).
Heme => Heme O. Heme + H2O + trans,trans-Farnesyl diphosphate <=> Heme O + Diphosphate (R07411, EC 2.5.1.141). Catalysed by heme o synthase: cyoE (ECABU_c05070).
Cob(I)alamin => Cobamide coenzyme. ATP + Cob(I)alamin <=> Triphosphate + Cobamide coenzyme (R01492, EC 2.5.1.154, 2.5.1.17). Catalysed by ethanolamine utilization cobalamin adenosyltransferase: eutT (ECABU_c27690); cob(I)alamin adenosyltransferase: btuR.
Cobinamide => Adenosyl cobinamide. ATP + Cobinamide <=> Triphosphate + Adenosyl cobinamide (R07268, EC 2.5.1.17). Catalysed by cob(I)alamin adenosyltransferase: btuR.

Name of this pathway: Porphyrin metabolism - Escherichia coli ABU 83972
KEGG pathway eab00860
Class: Metabolism > Metabolism of cofactors and vitamins

Porphyrins are a group of chemical compounds with the backbone ring structure consisting of four linked pyrrole units. Metal complexes of porphyrins, as well as those of corrinoids with the one-carbon shorter ring structure, play important biological roles. They include iron-containing heme, magnesium-containing chlorophyll, nickel-containing coenzyme F430 and cobalt-containing cobamide (such as vitamin B12 coenzyme) as shown in this map.

## Modules complete in this genome
Heme biosynthesis, plants and bacteria, glutamate => heme (M00121)
Siroheme biosynthesis, glutamyl-tRNA => siroheme (M00846)
